One subsystem of 1946016.0 (lanl/friendlyNets), a genome-scale metabolic model of Alistipes sp. UBA936: 4 reactions and 3 genes.
The model file names no subsystems; reactions are grouped by the subsystem or pathway that their identifiers have in BiGG, VMH, KEGG or MetaCyc, so a group may be only a fragment of its pathway.

- 1-4-Dihydroxy-2-naphthoate + Farnesylfarnesylgeraniol → 2-Demethylmenaquinol 8 + CO2 + PPi in the cytosol. 1,4-dihydroxy-2-naphthoate octaprenyltransferase (EC 2.5.1.74), encoded by MCX4301280.1.
- S-Adenosyl-L-methionine + 2-Demethylmenaquinol 8 ⇌ S-Adenosyl-homocysteine + H+ + Menaquinol 8 in the cytosol. S-adenosylmethione:2-demthylmenaquinole methyltransferase (menaquinone 8) (EC 2.1.1.163), encoded by MCX4300805.1.
- H2O + GTP → Formate + H+ + 7,8-Dihydroneopterin 3'-triphosphate in the cytosol. GTP 7,8-8,9-dihydrolase (EC 3.5.4.16), encoded by MCX4301295.1.
- S-Adenosyl-L-methionine + 2-Octaprenyl-3-methyl-5-hydroxy-6-methoxy-1,4-benzoquinone → S-Adenosyl-homocysteine + H+ + Ubiquinol-8 in the cytosol. 5-demethylubiquinone-8 methyltransferase (EC 2.1.1.64), no gene assigned.

Subsystem: superpathway of chorismate metabolism